1946503.0 (lanl/friendlyNets): Thiamine metabolism
Organism: Faecalibacterium sp. UBA1360
9 reactions and 7 genes.
The model file names no subsystems; reactions are grouped by the subsystem or pathway that their identifiers have in BiGG, VMH, KEGG or MetaCyc, so a group may be only a fragment of its pathway.

1. ATP:thiamine diphosphotransferase, EC 2.7.6.2
   Thiamin + ATP -> TPP + AMP + H+  (cytosol)
   Genes: WP_118527889.1

2. Thiamin hydrolase, EC 3.5.99.2
   H2O + Thiamin -> 4-Methyl-5--2-hydroxyethyl-thiazole + H+ + Toxopyrimidine  (cytosol)
   Genes: WP_118527013.1

3. ATP:4-amino-5-hydroxymethyl-2-methylpyrimidine 5-phosphotransferase, EC 2.7.1.49
   Toxopyrimidine + ATP -> 4-Amino-5-phosphomethyl-2-methylpyrimidine + ADP + H+  (cytosol)
   Genes: WP_118527015.1

4. ATP:4-amino-2-methyl-5-phosphomethylpyrimidine phosphotransferase, EC 2.7.4.7
   ATP + H+ + 4-Amino-5-phosphomethyl-2-methylpyrimidine -> ADP + 4-Amino-2-methyl-5-diphosphomethylpyrimidine  (cytosol)
   Genes: WP_118527015.1

5. 2-methyl-4-amino-5-hydroxymethylpyrimidine-diphosphate:4-methyl-5-(2-phosphoethyl)-thiazole 2-methyl-4-aminopyridine-5-methenyltransferase, EC 2.5.1.3
   4-Methyl-5--2-phosphoethyl-thiazole + 4-Amino-2-methyl-5-diphosphomethylpyrimidine -> Thiamine phosphate + PPi  (cytosol)
   Genes: WP_118528985.1

6. thiamine-phosphate diphosphorylase, EC 2.5.1.3
   2-(2-Carboxy-4-methylthiazol-5-yl)ethyl phosphate + 2 H+ + 4-Amino-2-methyl-5-diphosphomethylpyrimidine -> CO2 + PPi + Thiamine phosphate  (cytosol)
   Genes: WP_118528985.1

7. thiC (gene name), EC 4.1.99.17
   S-Adenosyl-L-methionine + AIR <-> CO + Formate + L-Methionine + H+ + 4-Amino-5-phosphomethyl-2-methylpyrimidine + 5'-Deoxyadenosine  (cytosol)
   Genes: WP_044953845.1

8. ATP:4-methyl-5-(2-hydroxyethyl)-thiazole 2-phosphotransferase, EC 2.7.1.50
   ATP + 4-Methyl-5--2-hydroxyethyl-thiazole -> ADP + H+ + 4-Methyl-5--2-phosphoethyl-thiazole  (cytosol)
   Genes: WP_118528983.1

9. 1-Deoxy-D-xylulose-5-phosphate pyruvate-lyase (carboxylating), EC 2.2.1.7
   Pyruvate + H+ + Glyceraldehyde3-phosphate -> CO2 + 1-deoxy-D-xylulose5-phosphate  (cytosol)
   Genes: WP_118527248.1

Genes: WP_118528985.1, WP_118527015.1, WP_118527889.1, WP_118527013.1, WP_118527248.1, WP_118528983.1, WP_044953845.1